trehalose degradation I (low osmolarity) in an organism or community that the file does not name
Subsystem of filtered-Reactions.tbl (DriesClose/Validation-PaRMMoSaHN), a genome-scale metabolic model of an organism or community that the file does not name. It holds 5 reactions and 4 genes.

1. alpha,alpha-Trehalose-6-phosphate phosphoglucohydrolase (rxn00606_c0), EC 3.2.1.93
   H2O + Trehalose 6-phosphate -> D-Glucose + D-glucose-6-phosphate  (cytosol)
   Genes: MAHDIM_08105 or MAHDIM_09450 or MAHDIM_09465

2. ATP:D-glucose 6-phosphotransferase (rxn00216_c0), EC 2.7.1.1, 2.7.1.2
   D-Glucose + ATP -> H+ + ADP + D-glucose-6-phosphate  (cytosol)
   Genes: MAHDIM_11645

3. R06113 (rxn15074_c0), EC 3.2.1.93
   H2O + Trehalose 6-phosphate -> beta-D-Glucose + beta-D-Glucose 6-phosphate  (cytosol)
   Genes: MAHDIM_08105 or MAHDIM_09450 or MAHDIM_09465

4. ATP:beta-D-glucose 6-phosphotransferase (rxn01169_c0), EC 2.7.1.1, 2.7.1.2
   beta-D-Glucose + ATP -> H+ + ADP + beta-D-Glucose 6-phosphate  (cytosol)
   Genes: MAHDIM_11645

5. ATP:alpha-D-glucose 6-phosphotransferase (rxn15249_c0), EC 2.7.1.1, 2.7.1.2
   ATP + ALPHA-D-GLUCOSE -> H+ + ADP + 6-O-phosphonato-alpha-D-glucopyranose  (cytosol)
   Genes: MAHDIM_11645